A KEGG organism pathway
Organism: Enterobacteriaceae bacterium ENNIH2 (Prokaryotes > Bacteria > Enterobacteria > unclassified Enterobacteriaceae)
Projected from a reference pathway through KEGG orthologs, so not all of it need apply to this organism.
Only part of this genome's gene assignments is listed here.

[Reaction sequence 1]
Step 1: alpha-D-Glucose => alpha-D-Glucose 6-phosphate. ATP + alpha-D-Glucose <=> ADP + alpha-D-Glucose 6-phosphate (R01786, EC 2.7.1.2). Catalysed by glucokinase: C2U52_16440.
Step 2: alpha-D-Glucose 6-phosphate <=> D-Fructose 6-phosphate (R13199, EC 5.3.1.9). Catalysed by glucose-6-phosphate isomerase: C2U52_06490.
Step 3: D-Fructose 6-phosphate => D-Fructose 1,6-bisphosphate. ATP + D-Fructose 6-phosphate <=> ADP + D-Fructose 1,6-bisphosphate (R00756, EC 2.7.1.11). Catalysed by 6-phosphofructokinase 1: pfkA (C2U52_07665), C2U52_07875; 6-phosphofructokinase 2: C2U52_20805.
Step 4: D-Fructose 1,6-bisphosphate <=> Glycerone phosphate + D-Glyceraldehyde 3-phosphate (R01068, EC 4.1.2.13). Catalysed by fructose-bisphosphate aldolase, class II: C2U52_05885, C2U52_07860, C2U52_08745, C2U52_08750, C2U52_13635; fructose-bisphosphate aldolase, class I: C2U52_18210.
Step 5: Glycerone phosphate <=> D-Glyceraldehyde 3-phosphate. D-Glyceraldehyde 3-phosphate <=> Glycerone phosphate (R01015, EC 5.3.1.1). Catalysed by triosephosphate isomerase (TIM): C2U52_07635.
Step 6: D-Glyceraldehyde 3-phosphate <=> 3-Phospho-D-glyceroyl phosphate. D-Glyceraldehyde 3-phosphate + Orthophosphate + NAD+ <=> 3-Phospho-D-glyceroyl phosphate + NADH + H+ (R01061, EC 1.2.1.12). Catalysed by glyceraldehyde 3-phosphate dehydrogenase (phosphorylating): C2U52_20495, gap (C2U52_23045), gap (C2U52_23690).
Step 7: 3-Phospho-D-glyceroyl phosphate <=> 3-Phospho-D-glycerate. ATP + 3-Phospho-D-glycerate <=> ADP + 3-Phospho-D-glyceroyl phosphate (R01512, EC 2.7.2.3). Catalysed by phosphoglycerate kinase: C2U52_13630.
Step 8: 3-Phospho-D-glycerate <=> 2-Phospho-D-glycerate. 2-Phospho-D-glycerate <=> 3-Phospho-D-glycerate (R01518, EC 5.4.2.11, 5.4.2.12). Catalysed by 2,3-bisphosphoglycerate-dependent phosphoglycerate mutase: gpmA (C2U52_05365), C2U52_28495; 2,3-bisphosphoglycerate-independent phosphoglycerate mutase: C2U52_08965; 2,3-bisphosphoglycerate-dependent phosphoglycerate mutase: C2U52_03495.
Step 9: 2-Phospho-D-glycerate <=> Phosphoenolpyruvate. 2-Phospho-D-glycerate <=> Phosphoenolpyruvate + H2O (R00658, EC 4.2.1.11). Catalysed by enolase 1/2/3: C2U52_05390, C2U52_14330, C2U52_31135.
Step 10: Phosphoenolpyruvate => Pyruvate. ATP + Pyruvate <=> ADP + Phosphoenolpyruvate (R00200, EC 2.7.1.40). Catalysed by pyruvate kinase: C2U52_21015, pyk (C2U52_26130).

[Reaction sequence 2]
Step 1: Oxaloacetate => Phosphoenolpyruvate. ATP + Oxaloacetate <=> ADP + Phosphoenolpyruvate + CO2 (R00341, EC 4.1.1.49). Catalysed by phosphoenolpyruvate carboxykinase (ATP): pckA (C2U52_10195).
Step 2: Phosphoenolpyruvate <=> 2-Phospho-D-glycerate. Reaction R00658 (C2U52_05390, C2U52_14330, C2U52_31135), as in step 9 of reaction sequence 1.
Step 3: 2-Phospho-D-glycerate <=> 3-Phospho-D-glycerate. Reaction R01518 (gpmA, C2U52_28495, C2U52_08965, C2U52_03495), as in step 8 of reaction sequence 1.
Step 4: 3-Phospho-D-glycerate <=> 3-Phospho-D-glyceroyl phosphate. Reaction R01512 (C2U52_13630), as in step 7 of reaction sequence 1.
Step 5: 3-Phospho-D-glyceroyl phosphate <=> D-Glyceraldehyde 3-phosphate. Reaction R01061 (C2U52_20495, gap), as in step 6 of reaction sequence 1.
Step 6: D-Glyceraldehyde 3-phosphate <=> Glycerone phosphate. Reaction R01015 (C2U52_07635), as in step 5 of reaction sequence 1.
Step 7: Glycerone phosphate + D-Glyceraldehyde 3-phosphate <=> D-Fructose 1,6-bisphosphate. Reaction R01068 (C2U52_05885, C2U52_07860, C2U52_08745, C2U52_08750, C2U52_13635, C2U52_18210), as in step 4 of reaction sequence 1.
Step 8: D-Fructose 1,6-bisphosphate => D-Fructose 6-phosphate. D-Fructose 1,6-bisphosphate + H2O <=> D-Fructose 6-phosphate + Orthophosphate (R00762, EC 3.1.3.11). Catalysed by fructose-1,6-bisphosphatase II: glpX (C2U52_07615); fructose-1,6-bisphosphatase I: C2U52_04580.

[Reaction sequence 3]
Step 1: Pyruvate + Thiamin diphosphate => 2-(alpha-Hydroxyethyl)thiamine diphosphate. Pyruvate + Thiamin diphosphate <=> 2-(alpha-Hydroxyethyl)thiamine diphosphate + CO2 (R00014, EC 1.2.4.1). Catalysed by pyruvate dehydrogenase E1 component: aceE (C2U52_02795).
Step 2: 2-(alpha-Hydroxyethyl)thiamine diphosphate + Enzyme N6-(lipoyl)lysine <=> [Dihydrolipoyllysine-residue acetyltransferase] S-acetyldihydrolipoyllysine + Thiamin diphosphate (R03270, EC 1.2.4.1). Catalysed by pyruvate dehydrogenase E1 component: aceE.
Step 3: [Dihydrolipoyllysine-residue acetyltransferase] S-acetyldihydrolipoyllysine <=> Acetyl-CoA + Enzyme N6-(dihydrolipoyl)lysine. Acetyl-CoA + Enzyme N6-(dihydrolipoyl)lysine <=> CoA + [Dihydrolipoyllysine-residue acetyltransferase] S-acetyldihydrolipoyllysine (R02569, EC 2.3.1.12). Catalysed by pyruvate dehydrogenase E2 component (dihydrolipoyllysine-residue acetyltransferase): aceF (C2U52_02790).
  Alternative to steps 1-3: Pyruvate => Acetyl-CoA. Pyruvate + CoA + NAD+ <=> Acetyl-CoA + CO2 + NADH + H+ (R00209, EC 1.2.1.104). Catalysed by pyruvate dehydrogenase E1 component: aceE; dihydrolipoyl dehydrogenase: lpdA (C2U52_02785); pyruvate dehydrogenase E2 component (dihydrolipoyllysine-residue acetyltransferase): aceF. Alternatively: 2 Reduced ferredoxin + Acetyl-CoA + CO2 + 2 H+ <=> 2 Oxidized ferredoxin + Pyruvate + CoA (R01196, EC 1.2.7.1). Catalysed by pyruvate-ferredoxin/flavodoxin oxidoreductase: nifJ (C2U52_22740), nifJ (C2U52_23780). Alternatively: Pyruvate + CoA + Oxidized flavodoxin <=> Acetyl-CoA + CO2 + Reduced flavodoxin (R10866, EC 1.2.8.1). Catalysed by pyruvate-ferredoxin/flavodoxin oxidoreductase: nifJ.
Step 4: Enzyme N6-(dihydrolipoyl)lysine <=> Enzyme N6-(lipoyl)lysine. Enzyme N6-(dihydrolipoyl)lysine + NAD+ <=> Enzyme N6-(lipoyl)lysine + NADH + H+ (R07618, EC 1.8.1.4). Catalysed by dihydrolipoyl dehydrogenase: lpdA.

[Further reactions]
  alpha-D-Glucose <=> beta-D-Glucose (R01602, EC 5.1.3.3). Catalysed by aldose 1-epimerase: galM (C2U52_28485).
  beta-D-Glucose => beta-D-Glucose 6-phosphate. ATP + beta-D-Glucose <=> ADP + beta-D-Glucose 6-phosphate (R01600, EC 2.7.1.2). Catalysed by glucokinase: C2U52_16440.
  alpha-D-Glucose 6-phosphate <=> beta-D-Glucose 6-phosphate (R02739, EC 5.1.3.15, 5.3.1.9). Catalysed by glucose-6-phosphate 1-epimerase: C2U52_20490; glucose-6-phosphate isomerase: C2U52_06490.
  alpha-D-Glucose 6-phosphate <=> beta-D-Fructose 6-phosphate (R02740, EC 5.3.1.9). Catalysed by glucose-6-phosphate isomerase: C2U52_06490.
  Pyruvate <=> Phosphoenolpyruvate. ATP + Pyruvate + H2O <=> AMP + Phosphoenolpyruvate + Orthophosphate (R00199, EC 2.7.9.2). Catalysed by pyruvate, water dikinase: C2U52_20910.
  Acetate => Acetyl-CoA. ATP + Acetate + CoA <=> AMP + Diphosphate + Acetyl-CoA (R00235, EC 6.2.1.1). Catalysed by acetyl-CoA synthetase: acs (C2U52_05935).
  Acetaldehyde <=> Acetate. Acetaldehyde + NADP+ + H2O <=> Acetate + NADPH + H+ (R00711, EC 1.2.1.-). Catalysed by aldehyde dehydrogenase: C2U52_25430.
  (S)-Lactate <=> Pyruvate. (S)-Lactate + NAD+ <=> Pyruvate + NADH + H+ (R00703, EC 1.1.1.27). Catalysed by L-lactate dehydrogenase: C2U52_22515.
  Ethanol <=> Acetaldehyde. Ethanol + NADP+ <=> Acetaldehyde + NADPH + H+ (R00746, EC 1.1.1.2). Catalysed by alcohol/geraniol dehydrogenase (NADP+): C2U52_04320; alcohol dehydrogenase (NADP+): C2U52_21030.
  Ethanol <=> Acetaldehyde. Ethanol + NAD+ <=> Acetaldehyde + NADH + H+ (R00754, EC 1.1.1.1). Catalysed by alcohol dehydrogenase: fucO (C2U52_07755); S-(hydroxymethyl)glutathione dehydrogenase / alcohol dehydrogenase: C2U52_23650; acetaldehyde dehydrogenase / alcohol dehydrogenase: C2U52_24165; alcohol dehydrogenase: C2U52_24615.
  D-Glucose 1-phosphate => alpha-D-Glucose. D-Glucose 1-phosphate + H2O <=> alpha-D-Glucose + Orthophosphate (R00947, EC 3.1.3.10). Catalysed by glucose-1-phosphatase: C2U52_26825; glucose-1-phosphatase: C2U52_07960.
  D-Glucose 1-phosphate <=> alpha-D-Glucose 6-phosphate (R00959, EC 5.4.2.2). Catalysed by phosphoglucomutase: C2U52_28740.
  D-Glucose => alpha-D-Glucose 6-phosphate. Protein N(pi)-phospho-L-histidine + D-Glucose <=> Protein histidine + alpha-D-Glucose 6-phosphate (R02738, EC 2.7.1.199). Catalysed by sugar PTS system EIIA component: C2U52_16310; glucose PTS system EIICB or EIICBA component: C2U52_19995; maltose/glucose PTS system EIICB component: C2U52_15900; glucose PTS system EIICBA or EIICB component: C2U52_30235.
  Salicin => Salicin 6-phosphate. Protein N(pi)-phospho-L-histidine + Salicin <=> Protein histidine + Salicin 6-phosphate (R04394, EC 2.7.1.-). Catalysed by beta-glucoside (arbutin/salicin/cellobiose) PTS system EIICB component: C2U52_14650; sugar PTS system EIIA component: C2U52_16310.
  Salicin 6-phosphate => beta-D-Glucose 6-phosphate. Salicin 6-phosphate + H2O <=> Salicyl alcohol + beta-D-Glucose 6-phosphate (R05134, EC 3.2.1.86). Catalysed by 6-phospho-beta-glucosidase: C2U52_20750; 6-phospho-beta-glucosidase: C2U52_08500, C2U52_13740, C2U52_14045, C2U52_14645, C2U52_18060, C2U52_28110, C2U52_28245, C2U52_28250.
  Arbutin => Arbutin 6-phosphate. Protein N(pi)-phospho-L-histidine + Arbutin <=> Protein histidine + Arbutin 6-phosphate (R05132, EC 2.7.1.-). Catalysed by beta-glucoside (arbutin/salicin/cellobiose) PTS system EIICB component: C2U52_14650; sugar PTS system EIIA component: C2U52_16310.
  Arbutin 6-phosphate => beta-D-Glucose 6-phosphate. Arbutin 6-phosphate + H2O <=> Hydroquinone + beta-D-Glucose 6-phosphate (R05133, EC 3.2.1.86). Catalysed by 6-phospho-beta-glucosidase: C2U52_20750; 6-phospho-beta-glucosidase: C2U52_08500, C2U52_13740, C2U52_14045, C2U52_14645, C2U52_18060, C2U52_28110, C2U52_28245, C2U52_28250.

The pathway described above: Glycolysis / Gluconeogenesis - Enterobacteriaceae bacterium ENNIH2
KEGG pathway ebc00010
Class: Metabolism > Carbohydrate metabolism

[Modules complete in this genome]
  Glycolysis, core module involving three-carbon compounds (M00002)
  Gluconeogenesis, oxaloacetate => fructose-6P (M00003)
  Glycolysis (Embden-Meyerhof pathway), glucose => pyruvate (M00001)
  Pyruvate oxidation, pyruvate => acetyl-CoA (M00307)
